Biosynthesis of secondary metabolites - Ehrlichia chaffeensis Arkansas
KEGG pathway ech01110
Organism: Ehrlichia chaffeensis Arkansas (Prokaryotes > Bacteria > Alphaproteobacteria > Ehrlichia)
Genes are placed on KEGG's reference pathway by orthology. The organism may not use every step.
Class: Pathway map

[Riboflavin biosynthesis, plants and bacteria, GTP => riboflavin/FMN/FAD (module M00125, partly present)]
Step 1: GTP <=> 2,5-Diamino-6-(5-phospho-D-ribosylamino)pyrimidin-4(3H)-one. GTP + 4 H2O <=> Formate + 2,5-Diamino-6-(5-phospho-D-ribosylamino)pyrimidin-4(3H)-one + 2 Orthophosphate (R00425, EC 3.5.4.25). Catalysed by GTP cyclohydrolase II: ECH_0045.
Step 2: 2,5-Diamino-6-(5-phospho-D-ribosylamino)pyrimidin-4(3H)-one <=> 5-Amino-6-(5'-phosphoribosylamino)uracil. 2,5-Diamino-6-(5-phospho-D-ribosylamino)pyrimidin-4(3H)-one + H2O <=> 5-Amino-6-(5'-phosphoribosylamino)uracil + Ammonia (R03459, EC 3.5.4.26). Catalysed by diaminohydroxyphosphoribosylaminopyrimidine deaminase / 5-amino-6-(5-phosphoribosylamino)uracil reductase: ribD (ECH_0169).
Step 3: 5-Amino-6-(5'-phosphoribosylamino)uracil <=> 5-Amino-6-(5'-phospho-D-ribitylamino)uracil. 5-Amino-6-(5'-phospho-D-ribitylamino)uracil + NADP+ <=> 5-Amino-6-(5'-phosphoribosylamino)uracil + NADPH + H+ (R03458, EC 1.1.1.193). Catalysed by diaminohydroxyphosphoribosylaminopyrimidine deaminase / 5-amino-6-(5-phosphoribosylamino)uracil reductase: ribD.
Step 4: 5-Amino-6-(5'-phospho-D-ribitylamino)uracil <=> 5-Amino-6-(1-D-ribitylamino)uracil. Reaction R07280. No gene is listed for this step.
Step 5: New starting compound: D-Ribulose 5-phosphate <=> L-3,4-Dihydroxybutan-2-one 4-phosphate. D-Ribulose 5-phosphate <=> L-3,4-Dihydroxybutan-2-one 4-phosphate + Formate (R07281, EC 4.1.99.12). Catalysed by 3,4-dihydroxy 2-butanone 4-phosphate synthase: ribB (ECH_0134).
Step 6: 5-Amino-6-(1-D-ribitylamino)uracil + L-3,4-Dihydroxybutan-2-one 4-phosphate <=> 6,7-Dimethyl-8-(D-ribityl)lumazine. 5-Amino-6-(1-D-ribitylamino)uracil + L-3,4-Dihydroxybutan-2-one 4-phosphate <=> 6,7-Dimethyl-8-(D-ribityl)lumazine + 2 H2O + Orthophosphate (R04457, EC 2.5.1.78). Catalysed by 6,7-dimethyl-8-ribityllumazine synthase: ribE-2 (ECH_0783).
Step 7: 6,7-Dimethyl-8-(D-ribityl)lumazine <=> Riboflavin. 2 6,7-Dimethyl-8-(D-ribityl)lumazine <=> Riboflavin + 5-Amino-6-(1-D-ribitylamino)uracil (R00066, EC 2.5.1.9). Catalysed by riboflavin synthase: ribE-1 (ECH_0239).
Step 8: Riboflavin <=> FMN. ATP + Riboflavin <=> ADP + FMN (R00549, EC 2.7.1.26). Catalysed by riboflavin kinase / FMN adenylyltransferase: ribF (ECH_1061).
Step 9: FMN <=> FAD. ATP + FMN <=> Diphosphate + FAD (R00161, EC 2.7.7.2). Catalysed by riboflavin kinase / FMN adenylyltransferase: ribF.

[Lysine biosynthesis, DAP aminotransferase pathway, aspartate => lysine (module M00527, partly present)]
Step 1: L-Aspartate <=> 4-Phospho-L-aspartate. ATP + L-Aspartate <=> ADP + 4-Phospho-L-aspartate (R00480, EC 2.7.2.4). Catalysed by aspartate kinase: ECH_1001.
Step 2: 4-Phospho-L-aspartate <=> L-Aspartate 4-semialdehyde. L-Aspartate 4-semialdehyde + Orthophosphate + NADP+ <=> 4-Phospho-L-aspartate + NADPH + H+ (R02291, EC 1.2.1.11). Catalysed by aspartate-semialdehyde dehydrogenase: asd (ECH_0016).
Step 3: L-Aspartate 4-semialdehyde <=> (2S,4S)-4-Hydroxy-2,3,4,5-tetrahydrodipicolinate. L-Aspartate 4-semialdehyde + Pyruvate <=> (2S,4S)-4-Hydroxy-2,3,4,5-tetrahydrodipicolinate + H2O (R10147, EC 4.3.3.7). Catalysed by 4-hydroxy-tetrahydrodipicolinate synthase: dapA (ECH_0828).
Step 4: (2S,4S)-4-Hydroxy-2,3,4,5-tetrahydrodipicolinate <=> 2,3,4,5-Tetrahydrodipicolinate. 2,3,4,5-Tetrahydrodipicolinate + NAD+ + H2O <=> (2S,4S)-4-Hydroxy-2,3,4,5-tetrahydrodipicolinate + NADH + H+ (R04198, EC 1.17.1.8). Catalysed by 4-hydroxy-tetrahydrodipicolinate reductase: dapB (ECH_0443). Alternatively: 2,3,4,5-Tetrahydrodipicolinate + NADP+ + H2O <=> (2S,4S)-4-Hydroxy-2,3,4,5-tetrahydrodipicolinate + NADPH + H+ (R04199, EC 1.17.1.8). Catalysed by 4-hydroxy-tetrahydrodipicolinate reductase: dapB.
Step 5: 2,3,4,5-Tetrahydrodipicolinate <=> LL-2,6-Diaminoheptanedioate. Reaction R07613. No gene is listed for this step.
Step 6: LL-2,6-Diaminoheptanedioate <=> meso-2,6-Diaminoheptanedioate (R02735, EC 5.1.1.7). Catalysed by diaminopimelate epimerase: dapF (ECH_0050).
Step 7: meso-2,6-Diaminoheptanedioate <=> L-Lysine. meso-2,6-Diaminoheptanedioate <=> L-Lysine + CO2 (R00451, EC 4.1.1.20). Catalysed by diaminopimelate decarboxylase: lysA (ECH_0485).

[Heme biosynthesis, plants and bacteria, glutamate => heme (module M00121, partly present)]
Step 1: L-Glutamate <=> L-Glutamyl-tRNA(Glu). tRNA(Glu) + L-Glutamate + ATP <=> L-Glutamyl-tRNA(Glu) + Diphosphate + AMP (R05578, EC 6.1.1.17). Catalysed by glutamyl-tRNA synthetase: gltX-1 (ECH_0208), gltX-2 (ECH_0605).
Step 2: L-Glutamyl-tRNA(Glu) <=> (S)-4-Amino-5-oxopentanoate. Reaction R04109. No gene is listed for this step.
Step 3: (S)-4-Amino-5-oxopentanoate <=> 5-Aminolevulinate. Reaction R02272. No gene is listed for this step.
Step 4: 5-Aminolevulinate <=> Porphobilinogen. 2 5-Aminolevulinate <=> Porphobilinogen + 2 H2O (R00036, EC 4.2.1.24). Catalysed by porphobilinogen synthase: hemB (ECH_0821).
Step 5: Porphobilinogen <=> Hydroxymethylbilane. 4 Porphobilinogen + H2O <=> Hydroxymethylbilane + 4 Ammonia (R00084, EC 2.5.1.61). Catalysed by hydroxymethylbilane synthase: hemC (ECH_0701).
Step 6: Hydroxymethylbilane <=> Uroporphyrinogen III. Hydroxymethylbilane <=> Uroporphyrinogen III + H2O (R03165, EC 4.2.1.75). Catalysed by uroporphyrinogen-III synthase: hemD (ECH_0480).
Step 7: Uroporphyrinogen III <=> Coproporphyrinogen III. Uroporphyrinogen III <=> Coproporphyrinogen III + 4 CO2 (R03197, EC 4.1.1.37). Catalysed by uroporphyrinogen decarboxylase: hemE (ECH_0030).
Step 8: Coproporphyrinogen III <=> Protoporphyrinogen IX. Coproporphyrinogen III + Oxygen <=> Protoporphyrinogen IX + 2 CO2 + 2 H2O (R03220, EC 1.3.3.3). Catalysed by coproporphyrinogen III oxidase: hemF (ECH_0591).
Step 9: Protoporphyrinogen IX => Protoporphyrin. Protoporphyrinogen IX + 3 Acceptor <=> Protoporphyrin + 3 Reduced acceptor (R12605, EC 1.3.99.-). Catalysed by protoporphyrinogen IX oxidase: ECH_0148.
Step 10: Protoporphyrin <=> Heme. Protoporphyrin + Fe2+ <=> Heme + 2 H+ (R00310, EC 4.98.1.1). Catalysed by protoporphyrin/coproporphyrin ferrochelatase: hemH (ECH_0395).

[C5 isoprenoid biosynthesis, non-mevalonate pathway (module M00096, partly present)]
Step 1: D-Glyceraldehyde 3-phosphate + Pyruvate <=> 1-Deoxy-D-xylulose 5-phosphate. Reaction R05636. No gene is listed for this step.
Step 2: 1-Deoxy-D-xylulose 5-phosphate <=> 2-C-Methyl-D-erythritol 4-phosphate. 2-C-Methyl-D-erythritol 4-phosphate + NADP+ <=> 1-Deoxy-D-xylulose 5-phosphate + NADPH + H+ (R05688, EC 1.1.1.267). Catalysed by 1-deoxy-D-xylulose-5-phosphate reductoisomerase: dxr (ECH_0557).
Step 3: 2-C-Methyl-D-erythritol 4-phosphate <=> 4-(Cytidine 5'-diphospho)-2-C-methyl-D-erythritol. 2-C-Methyl-D-erythritol 4-phosphate + CTP <=> 4-(Cytidine 5'-diphospho)-2-C-methyl-D-erythritol + Diphosphate (R05633, EC 2.7.7.60). Catalysed by 2-C-methyl-D-erythritol 4-phosphate cytidylyltransferase: ispD (ECH_0157).
Step 4: 4-(Cytidine 5'-diphospho)-2-C-methyl-D-erythritol <=> 2-Phospho-4-(cytidine 5'-diphospho)-2-C-methyl-D-erythritol. 4-(Cytidine 5'-diphospho)-2-C-methyl-D-erythritol + ATP <=> 2-Phospho-4-(cytidine 5'-diphospho)-2-C-methyl-D-erythritol + ADP (R05634, EC 2.7.1.148). Catalysed by 4-diphosphocytidyl-2-C-methyl-D-erythritol kinase: ispE (ECH_0757).
Step 5: 2-Phospho-4-(cytidine 5'-diphospho)-2-C-methyl-D-erythritol <=> 2-C-Methyl-D-erythritol 2,4-cyclodiphosphate. 2-Phospho-4-(cytidine 5'-diphospho)-2-C-methyl-D-erythritol <=> 2-C-Methyl-D-erythritol 2,4-cyclodiphosphate + CMP (R05637, EC 4.6.1.12). Catalysed by 2-C-methyl-D-erythritol 2,4-cyclodiphosphate synthase: ispF (ECH_0156).
Step 6: 2-C-Methyl-D-erythritol 2,4-cyclodiphosphate <=> 1-Hydroxy-2-methyl-2-butenyl 4-diphosphate. 2-C-Methyl-D-erythritol 2,4-cyclodiphosphate + 2 Reduced ferredoxin <=> 1-Hydroxy-2-methyl-2-butenyl 4-diphosphate + H2O + 2 Oxidized ferredoxin (R08689, EC 1.17.7.1). Catalysed by (E)-4-hydroxy-3-methylbut-2-enyl-diphosphate synthase: ispG (ECH_0559). Alternatively: 1-Hydroxy-2-methyl-2-butenyl 4-diphosphate + H2O + Oxidized flavodoxin <=> 2-C-Methyl-D-erythritol 2,4-cyclodiphosphate + Reduced flavodoxin (R10859, EC 1.17.7.3). Catalysed by (E)-4-hydroxy-3-methylbut-2-enyl-diphosphate synthase: ispG.
Step 7: 1-Hydroxy-2-methyl-2-butenyl 4-diphosphate <=> Isopentenyl diphosphate. 1-Hydroxy-2-methyl-2-butenyl 4-diphosphate + 2 Reduced ferredoxin + 2 H+ <=> Isopentenyl diphosphate + 2 Oxidized ferredoxin + H2O (R05884, EC 1.17.7.4). Catalysed by 4-hydroxy-3-methylbut-2-en-1-yl diphosphate reductase: ispH (ECH_0502).
Step 8: Isopentenyl diphosphate <=> Dimethylallyl diphosphate. Reaction R01123. No gene is listed for this step.

[Ubiquinone biosynthesis, prokaryotes, chorismate (+ polyprenyl-PP) => ubiquinol (module M00117, partly present)]
Step 1: Chorismate <=> 4-Hydroxybenzoate. Reaction R01302. No gene is listed for this step.
Step 2: 4-Hydroxybenzoate + all-trans-Polyprenyl diphosphate <=> 4-Hydroxy-3-polyprenylbenzoate. all-trans-Polyprenyl diphosphate + 4-Hydroxybenzoate <=> 4-Hydroxy-3-polyprenylbenzoate + Diphosphate (R05000, EC 2.5.1.39). Catalysed by 4-hydroxybenzoate polyprenyltransferase: ubiA (ECH_0441).
Step 3: 4-Hydroxy-3-polyprenylbenzoate <=> 2-Polyprenylphenol. Reaction R04985. No gene is listed for this step.
Step 4: 2-Polyprenylphenol <=> 2-Polyprenyl-6-hydroxyphenol. Reaction R08768. No gene is listed for this step.
Step 5: 2-Polyprenyl-6-hydroxyphenol <=> 2-Polyprenyl-6-methoxyphenol. 2-Polyprenyl-6-hydroxyphenol + S-Adenosyl-L-methionine <=> 2-Polyprenyl-6-methoxyphenol + S-Adenosyl-L-homocysteine (R08769, EC 2.1.1.222). Catalysed by 2-polyprenyl-6-hydroxyphenyl methylase / 3-demethylubiquinone-9 3-methyltransferase: ubiG (ECH_0637).
Step 6: 2-Polyprenyl-6-methoxyphenol <=> 2-Methoxy-6-all-trans-polyprenyl-1,4-benzoquinol. 2-Polyprenyl-6-methoxyphenol + Oxygen <=> 2-Methoxy-6-all-trans-polyprenyl-1,4-benzoquinol + H2O (R12658, EC 1.14.13.-). Catalysed by 2-octaprenyl-6-methoxyphenol hydroxylase: ECH_0020.
Step 7: 2-Methoxy-6-all-trans-polyprenyl-1,4-benzoquinol <=> 5-Methoxy-2-methyl-3-(all-trans-polyprenyl)benzene-1,4-diol. S-Adenosyl-L-methionine + 2-Methoxy-6-all-trans-polyprenyl-1,4-benzoquinol <=> S-Adenosyl-L-homocysteine + 5-Methoxy-2-methyl-3-(all-trans-polyprenyl)benzene-1,4-diol (R09737, EC 2.1.1.201). Catalysed by demethylmenaquinone methyltransferase / 2-methoxy-6-polyprenyl-1,4-benzoquinol methylase: ubiE (ECH_0998).
Step 8: 5-Methoxy-2-methyl-3-(all-trans-polyprenyl)benzene-1,4-diol <=> 3-Demethylubiquinol. 5-Methoxy-2-methyl-3-(all-trans-polyprenyl)benzene-1,4-diol + Reduced acceptor + Oxygen <=> 3-Demethylubiquinol + Acceptor + H2O (R12067, EC 1.14.99.60). Catalysed by 3-demethoxyubiquinol 3-hydroxylase: ECH_0873.
Step 9: 3-Demethylubiquinol <=> Ubiquinol. S-Adenosyl-L-methionine + 3-Demethylubiquinol <=> S-Adenosyl-L-homocysteine + Ubiquinol (R12657, EC 2.1.1.64). Catalysed by 2-polyprenyl-6-hydroxyphenyl methylase / 3-demethylubiquinone-9 3-methyltransferase: ubiG.

[Ornithine-ammonia cycle (module M00978, partly present)]
Step 1: Ammonia <=> L-Glutamine. ATP + L-Glutamate + Ammonia <=> ADP + Orthophosphate + L-Glutamine (R00253, EC 6.3.1.2). Catalysed by glutamine synthetase: glnA (ECH_0089), ECH_0983.
Step 2: L-Glutamine <=> Carbamoyl phosphate. 2 ATP + L-Glutamine + HCO3- + H2O <=> 2 ADP + Orthophosphate + L-Glutamate + Carbamoyl phosphate (R00575, EC 6.3.5.5). Catalysed by carbamoyl-phosphate synthase large subunit: carB (ECH_0378); carbamoyl-phosphate synthase small subunit: carA (ECH_0503).
Step 3: Carbamoyl phosphate <=> L-Citrulline. Carbamoyl phosphate + L-Ornithine <=> Orthophosphate + L-Citrulline (R01398, EC 2.1.3.3). Catalysed by ornithine carbamoyltransferase: argF (ECH_0077).
Step 4: L-Citrulline <=> N-(L-Arginino)succinate. ATP + L-Citrulline + L-Aspartate <=> AMP + Diphosphate + N-(L-Arginino)succinate (R01954, EC 6.3.4.5). Catalysed by argininosuccinate synthase: argG (ECH_0680).
Step 5: N-(L-Arginino)succinate <=> L-Arginine. N-(L-Arginino)succinate <=> Fumarate + L-Arginine (R01086, EC 4.3.2.1). Catalysed by argininosuccinate lyase: argH (ECH_0937).
Step 6: L-Arginine <=> CO2 + Ammonia. Reaction R13308. No gene is listed for this step.

[Glyoxylate cycle (module M00012, partly present)]
Step 1: Acetyl-CoA + Oxaloacetate <=> Citrate. Citrate + CoA <=> Acetyl-CoA + H2O + Oxaloacetate (R00351, EC 2.3.3.1). Catalysed by citrate synthase: gltA (ECH_0124).
Step 2: Citrate <=> cis-Aconitate. Citrate <=> cis-Aconitate + H2O (R01325, EC 4.2.1.3). Catalysed by aconitate hydratase A / 2-methylisocitrate dehydratase: acnA (ECH_1031).
Step 3: cis-Aconitate <=> Isocitrate. Isocitrate <=> cis-Aconitate + H2O (R01900, EC 4.2.1.3). Catalysed by aconitate hydratase A / 2-methylisocitrate dehydratase: acnA.
Step 4: Isocitrate <=> Glyoxylate. Reaction R00479. No gene is listed for this step.
Step 5: Acetyl-CoA + Glyoxylate => (S)-Malate. Reaction R00472 or R00473 then R10612. No gene is listed for this step.
Step 6: (S)-Malate <=> Oxaloacetate. (S)-Malate + NAD+ <=> Oxaloacetate + NADH + H+ (R00342, EC 1.1.1.37). Catalysed by malate dehydrogenase: mdh (ECH_0641).

[C10-C20 isoprenoid biosynthesis, bacteria (module M00364, partly present)]
Step 1: Dimethylallyl diphosphate + Isopentenyl diphosphate <=> Geranyl diphosphate. Dimethylallyl diphosphate + Isopentenyl diphosphate <=> Diphosphate + Geranyl diphosphate (R01658, EC 2.5.1.1). Catalysed by farnesyl diphosphate synthase: ECH_0455.
Step 2: Geranyl diphosphate + Isopentenyl diphosphate <=> trans,trans-Farnesyl diphosphate. Geranyl diphosphate + Isopentenyl diphosphate <=> Diphosphate + trans,trans-Farnesyl diphosphate (R02003, EC 2.5.1.10). Catalysed by farnesyl diphosphate synthase: ECH_0455.
Step 3: trans,trans-Farnesyl diphosphate + Isopentenyl diphosphate <=> Geranylgeranyl diphosphate. Reaction R02061. No gene is listed for this step.

[Further reactions]
* 2-Phosphoglycolate <=> Glycolate. 2-Phosphoglycolate + H2O <=> Glycolate + Orthophosphate (R01334, EC 3.1.3.18). Catalysed by phosphoglycolate phosphatase: ECH_0332.
* Glycine <=> L-Serine. 5,10-Methylenetetrahydrofolate + Glycine + H2O <=> Tetrahydrofolate + L-Serine (R00945, EC 2.1.2.1). Catalysed by glycine hydroxymethyltransferase: glyA (ECH_0311).
* Glycine <=> Ammonia. Glycine + Tetrahydrofolate + NAD+ <=> 5,10-Methylenetetrahydrofolate + Ammonia + CO2 + NADH + H+ (R01221, EC 1.4.1.27). Catalysed by dihydrolipoyl dehydrogenase: lpdA-1 (ECH_0509), lpdA-2 (ECH_0992).
* Demethylmenaquinol <=> Menaquinol. Demethylmenaquinol + S-Adenosyl-L-methionine <=> Menaquinol + S-Adenosyl-L-homocysteine (R09736, EC 2.1.1.163). Catalysed by demethylmenaquinone methyltransferase / 2-methoxy-6-polyprenyl-1,4-benzoquinol methylase: ubiE.
* Glycine <=> 5-Aminolevulinate. Succinyl-CoA + Glycine <=> 5-Aminolevulinate + CoA + CO2 (R00830, EC 2.3.1.37). Catalysed by 5-aminolevulinate synthase: hemA (ECH_0092).
* Anthraniloyl-CoA <=> 2-Methylquinolin-4-ol. Anthraniloyl-CoA + 2 Malonyl-CoA <=> 2-Methylquinolin-4-ol + 3 CO2 + 3 CoA (R12049, EC 2.3.1.-). Catalysed by acyl carrier protein: acpP (ECH_0881).
* L-Methionine <=> S-Adenosyl-L-methionine. Orthophosphate + Diphosphate + S-Adenosyl-L-methionine <=> ATP + L-Methionine + H2O (R00177, EC 2.5.1.6). Catalysed by S-adenosylmethionine synthetase: metK (ECH_0018).
* Shikimate 3-phosphate <=> 5-O-(1-Carboxyvinyl)-3-phosphoshikimate. Phosphoenolpyruvate + Shikimate 3-phosphate <=> Orthophosphate + 5-O-(1-Carboxyvinyl)-3-phosphoshikimate (R03460, EC 2.5.1.19). Catalysed by 3-phosphoshikimate 1-carboxyvinyltransferase: ECH_0920.
* Phenylpyruvate <=> L-Phenylalanine. L-Phenylalanine + 2-Oxoglutarate <=> Phenylpyruvate + L-Glutamate (R00694, EC 2.6.1.1). Catalysed by aspartate aminotransferase: ECH_0732.
* L-Glutamate + L-Cysteine => gamma-L-Glutamyl-L-cysteine. ATP + L-Glutamate + L-Cysteine <=> ADP + Orthophosphate + gamma-L-Glutamyl-L-cysteine (R00894, EC 6.3.2.2). Catalysed by glutamate---cysteine ligase: gshA (ECH_0125).
* trans,trans-Farnesyl diphosphate <=> all-trans-Octaprenyl diphosphate. trans,trans-Farnesyl diphosphate + 5 Isopentenyl diphosphate <=> all-trans-Octaprenyl diphosphate + 5 Diphosphate (R09248, EC 2.5.1.90). Catalysed by octaprenyl-diphosphate synthase: ispB (ECH_0088).
* Acyl-carrier protein + Malonyl-CoA <=> Malonyl-[acyl-carrier protein]. Malonyl-CoA + Acyl-carrier protein <=> CoA + Malonyl-[acyl-carrier protein] (R01626, EC 2.3.1.39). Catalysed by [acyl-carrier-protein] S-malonyltransferase: fabD (ECH_0227).
* Malonyl-CoA <=> Dodecanoyl-[acyl-carrier protein]. Malonyl-CoA + Acetyl-CoA <=> Dodecanoyl-[acyl-carrier protein] (R11671). Catalysed by 3-oxoacyl-[acyl-carrier protein] reductase: fabG (ECH_0669); enoyl-[acyl-carrier protein] reductase I: fabI (ECH_0811); [acyl-carrier-protein] S-malonyltransferase: fabD.
* L-Aspartate <=> Oxaloacetate. L-Aspartate + 2-Oxoglutarate <=> Oxaloacetate + L-Glutamate (R00355, EC 2.6.1.1). Catalysed by aspartate aminotransferase: ECH_0732.
* Glycerone phosphate <=> sn-Glycerol 1-phosphate. sn-Glycerol 1-phosphate + NAD+ <=> Glycerone phosphate + NADH + H+ (R05679, EC 1.1.1.261). Catalysed by glycerol-1-phosphate dehydrogenase [NAD(P)+]: araM (ECH_1084).
* Glycerone phosphate <=> sn-Glycerol 1-phosphate. sn-Glycerol 1-phosphate + NADP+ <=> Glycerone phosphate + NADPH + H+ (R05680, EC 1.1.1.261). Catalysed by glycerol-1-phosphate dehydrogenase [NAD(P)+]: araM.
* Pyruvate <=> Acetyl-CoA. Pyruvate + CoA + NAD+ <=> Acetyl-CoA + CO2 + NADH + H+ (R00209, EC 1.2.1.104). Catalysed by pyruvate dehydrogenase E1 component subunit alpha: pdhA (ECH_0220); pyruvate dehydrogenase E1 component subunit beta: ECH_0149; dihydrolipoyl dehydrogenase: lpdA-1, lpdA-2; pyruvate dehydrogenase E2 component (dihydrolipoyllysine-residue acetyltransferase): pdhC (ECH_0098).
* L-Tyrosine <=> 3-(4-Hydroxyphenyl)pyruvate. L-Tyrosine + 2-Oxoglutarate <=> 3-(4-Hydroxyphenyl)pyruvate + L-Glutamate (R00734, EC 2.6.1.1). Catalysed by aspartate aminotransferase: ECH_0732.
* Dimethylallyl diphosphate <=> tRNA containing 6-isopentenyladenosine. Dimethylallyl diphosphate + tRNA adenine <=> Diphosphate + tRNA containing 6-isopentenyladenosine (R01122, EC 2.5.1.75). Catalysed by tRNA dimethylallyltransferase: miaA (ECH_0588).
* Dimethylallyl diphosphate <=> 1-Hydroxy-2-methyl-2-butenyl 4-diphosphate. Dimethylallyl diphosphate + 2 Oxidized ferredoxin + H2O <=> 1-Hydroxy-2-methyl-2-butenyl 4-diphosphate + 2 Reduced ferredoxin + 2 H+ (R08210, EC 1.17.7.4). Catalysed by 4-hydroxy-3-methylbut-2-en-1-yl diphosphate reductase: ispH.
* 2-Oxoglutarate <=> Succinyl-CoA. 2-Oxoglutarate + CoA + NAD+ <=> Succinyl-CoA + CO2 + NADH + H+ (R08549, EC 1.2.1.105). Catalysed by 2-oxoglutarate dehydrogenase E1 component: sucA (ECH_0832); dihydrolipoyl dehydrogenase: lpdA-1, lpdA-2; 2-oxoglutarate dehydrogenase E2 component (dihydrolipoamide succinyltransferase): sucB (ECH_1065).
* L-Glutamate <=> N-Acetyl-L-glutamate. Acetyl-CoA + L-Glutamate <=> CoA + N-Acetyl-L-glutamate (R00259, EC 2.3.1.1). Catalysed by glutamate N-acetyltransferase / amino-acid N-acetyltransferase: argJ (ECH_0676).
* N-Acetyl-L-glutamate <=> N-Acetyl-L-glutamate 5-phosphate. ATP + N-Acetyl-L-glutamate <=> ADP + N-Acetyl-L-glutamate 5-phosphate (R02649, EC 2.7.2.8). Catalysed by acetylglutamate kinase: argB (ECH_0594).
* Uroporphyrinogen I <=> Coproporphyrinogen I. Uroporphyrinogen I <=> Coproporphyrinogen I + 4 CO2 (R04972, EC 4.1.1.37). Catalysed by uroporphyrinogen decarboxylase: hemE.
* Heme <=> Heme O. Heme + H2O + trans,trans-Farnesyl diphosphate <=> Heme O + Diphosphate (R07411, EC 2.5.1.141). Catalysed by heme o synthase: cyoE (ECH_1004).
* Heme O <=> Heme A. Heme O + H2O + 2 Acceptor <=> Heme A + 2 Reduced acceptor (R07412, EC 1.17.99.9). Catalysed by heme a synthase: ECH_0294.
* 3-Phospho-D-glycerate <=> 3-Phospho-D-glyceroyl phosphate. ATP + 3-Phospho-D-glycerate <=> ADP + 3-Phospho-D-glyceroyl phosphate (R01512, EC 2.7.2.3). Catalysed by phosphoglycerate kinase: pgk (ECH_0055).
* 2-Phospho-D-glycerate <=> Phosphoenolpyruvate. 2-Phospho-D-glycerate <=> Phosphoenolpyruvate + H2O (R00658, EC 4.2.1.11). Catalysed by enolase 1/2/3: eno (ECH_0544).
* 2-Phospho-D-glycerate <=> 3-Phospho-D-glycerate (R01518, EC 5.4.2.12). Catalysed by 2,3-bisphosphoglycerate-independent phosphoglycerate mutase: gpmI (ECH_0505).
* Ammonia <=> L-Glutamine. L-Glutamine + H2O <=> L-Glutamate + Ammonia (R00256, EC 3.5.1.2, 6.3.5.5). Catalysed by carbamoyl-phosphate synthase large subunit: carB; carbamoyl-phosphate synthase small subunit: carA; phosphoribosylformylglycinamidine synthase subunit PurQ / glutaminase: ECH_0362.
* L-Proline <=> (S)-1-Pyrroline-5-carboxylate. L-Proline + NAD+ <=> (S)-1-Pyrroline-5-carboxylate + NADH + H+ (R01248, EC 1.5.1.2). Catalysed by pyrroline-5-carboxylate reductase: ECH_0013.
* L-Proline <=> (S)-1-Pyrroline-5-carboxylate. L-Proline + NADP+ <=> (S)-1-Pyrroline-5-carboxylate + NADPH + H+ (R01251, EC 1.5.1.2). Catalysed by pyrroline-5-carboxylate reductase: ECH_0013.
* L-Proline <=> (S)-1-Pyrroline-5-carboxylate. L-Proline + Quinone <=> (S)-1-Pyrroline-5-carboxylate + Hydroquinone (R01253, EC 1.5.5.2). Catalysed by RHH-type transcriptional regulator, proline utilization regulon repressor / proline dehydrogenase / delta 1-pyrroline-5-carboxylate dehydrogenase: putA (ECH_0667).
* CDP-diacylglycerol <=> Phosphatidylserine. CDP-diacylglycerol + L-Serine <=> CMP + Phosphatidylserine (R01800, EC 2.7.8.8). Catalysed by CDP-diacylglycerol---serine O-phosphatidyltransferase: ECH_0780.
* Phosphatidylserine <=> Phosphatidylethanolamine. Phosphatidylserine <=> Phosphatidylethanolamine + CO2 (R02055, EC 4.1.1.65). Catalysed by phosphatidylserine decarboxylase: psd (ECH_0779).
* Phosphatidate <=> CDP-diacylglycerol. CTP + Phosphatidate <=> Diphosphate + CDP-diacylglycerol (R01799, EC 2.7.7.41). Catalysed by phosphatidate cytidylyltransferase: ECH_0269.
* Phosphatidate <=> 1-Acyl-sn-glycerol 3-phosphate. Phosphatidate + CoA <=> 1-Acyl-sn-glycerol 3-phosphate + Acyl-CoA (R02241, EC 2.3.1.51). Catalysed by 1-acyl-sn-glycerol-3-phosphate acyltransferase: ECH_0072.
* ADP <=> ATP. ATP + NDP <=> ADP + Nucleoside triphosphate (R00331, EC 2.7.4.6). Catalysed by nucleoside-diphosphate kinase: ndk (ECH_1117).
* N-Acetyl-L-glutamate 5-semialdehyde <=> N-Acetyl-L-glutamate 5-phosphate. N-Acetyl-L-glutamate 5-semialdehyde + Orthophosphate + NADP+ <=> N-Acetyl-L-glutamate 5-phosphate + NADPH + H+ (R03443, EC 1.2.1.38). Catalysed by N-acetyl-gamma-glutamyl-phosphate reductase: argC (ECH_1017).
* sn-Glycerol 3-phosphate <=> Glycerone phosphate. sn-Glycerol 3-phosphate + NAD+ <=> Glycerone phosphate + NADH + H+ (R00842, EC 1.1.1.94). Catalysed by glycerol-3-phosphate dehydrogenase (NAD(P)+): gpsA (ECH_0340).
* sn-Glycerol 3-phosphate <=> Glycerone phosphate. sn-Glycerol 3-phosphate + NADP+ <=> Glycerone phosphate + NADPH + H+ (R00844, EC 1.1.1.94). Catalysed by glycerol-3-phosphate dehydrogenase (NAD(P)+): gpsA.
* sn-Glycerol 3-phosphate <=> 1-Acyl-sn-glycerol 3-phosphate. Acyl phosphate + sn-Glycerol 3-phosphate <=> 1-Acyl-sn-glycerol 3-phosphate + Orthophosphate (R12241, EC 2.3.1.275). Catalysed by acyl phosphate:glycerol-3-phosphate acyltransferase: ECH_0027.
* D-Ribulose 5-phosphate <=> D-Xylulose 5-phosphate (R01529, EC 5.1.3.1). Catalysed by ribulose-phosphate 3-epimerase: rpe (ECH_0082).
* 2-Polyprenyl-6-methoxyphenol <=> 2-Polyprenyl-6-methoxy-1,4-benzoquinone. 2-Polyprenyl-6-methoxyphenol + Oxygen <=> 2-Polyprenyl-6-methoxy-1,4-benzoquinone + H2O (R08773, EC 1.14.13.-). Catalysed by 2-octaprenyl-6-methoxyphenol hydroxylase: ECH_0020.
* 2-Polyprenyl-6-methoxy-1,4-benzoquinone <=> 2-Polyprenyl-3-methyl-6-methoxy-1,4-benzoquinone. 2-Polyprenyl-6-methoxy-1,4-benzoquinone + S-Adenosyl-L-methionine <=> 2-Polyprenyl-3-methyl-6-methoxy-1,4-benzoquinone + S-Adenosyl-L-homocysteine (R08774). Catalysed by demethylmenaquinone methyltransferase / 2-methoxy-6-polyprenyl-1,4-benzoquinol methylase: ubiE.
* 2-Polyprenyl-3-methyl-6-methoxy-1,4-benzoquinone <=> 2-Polyprenyl-3-methyl-5-hydroxy-6-methoxy-1,4-benzoquinone. 2-Polyprenyl-3-methyl-6-methoxy-1,4-benzoquinone + Reduced acceptor + Oxygen <=> 2-Polyprenyl-3-methyl-5-hydroxy-6-methoxy-1,4-benzoquinone + Acceptor + H2O (R08775, EC 1.14.13.-). Catalysed by 3-demethoxyubiquinol 3-hydroxylase: ECH_0873.
* D-Fructose 1,6-bisphosphate <=> Glycerone phosphate + D-Glyceraldehyde 3-phosphate (R01068, EC 4.1.2.13). Catalysed by fructose-bisphosphate aldolase, class I: fba (ECH_0097).
* D-Glyceraldehyde 3-phosphate <=> Glycerone phosphate (R01015, EC 5.3.1.1). Catalysed by triosephosphate isomerase (TIM): tpiA (ECH_0646).
* D-Glyceraldehyde 3-phosphate <=> 3-Phospho-D-glyceroyl phosphate. D-Glyceraldehyde 3-phosphate + Orthophosphate + NAD+ <=> 3-Phospho-D-glyceroyl phosphate + NADH + H+ (R01061, EC 1.2.1.12). Catalysed by glyceraldehyde 3-phosphate dehydrogenase (phosphorylating): gap (ECH_0011).
* D-Glyceraldehyde 3-phosphate + D-Fructose 6-phosphate <=> D-Erythrose 4-phosphate + D-Xylulose 5-phosphate. D-Fructose 6-phosphate + D-Glyceraldehyde 3-phosphate <=> D-Erythrose 4-phosphate + D-Xylulose 5-phosphate (R01067, EC 2.2.1.1). Catalysed by transketolase: tkt (ECH_0465).
* D-Glyceraldehyde 3-phosphate + Sedoheptulose 7-phosphate <=> D-Xylulose 5-phosphate + D-Ribose 5-phosphate. Sedoheptulose 7-phosphate + D-Glyceraldehyde 3-phosphate <=> D-Ribose 5-phosphate + D-Xylulose 5-phosphate (R01641, EC 2.2.1.1). Catalysed by transketolase: tkt.
* D-Ribose 5-phosphate <=> 5-Phospho-alpha-D-ribose 1-diphosphate. ATP + D-Ribose 5-phosphate <=> AMP + 5-Phospho-alpha-D-ribose 1-diphosphate (R01049, EC 2.7.6.1). Catalysed by ribose-phosphate pyrophosphokinase: prsA (ECH_1024).
* D-Ribose 5-phosphate <=> D-Ribulose 5-phosphate (R01056, EC 5.3.1.6). Catalysed by ribose 5-phosphate isomerase B: rpiB (ECH_0638).
* D-Glyceraldehyde 3-phosphate + Sedoheptulose 7-phosphate <=> D-Erythrose 4-phosphate + D-Fructose 6-phosphate. Sedoheptulose 7-phosphate + D-Glyceraldehyde 3-phosphate <=> D-Erythrose 4-phosphate + D-Fructose 6-phosphate (R08575, EC 2.2.1.2). Catalysed by transaldolase: ECH_0575.
* D-Fructose 6-phosphate <=> D-Fructose 1,6-bisphosphate. D-Fructose 1,6-bisphosphate + H2O <=> D-Fructose 6-phosphate + Orthophosphate (R00762, EC 3.1.3.11). Catalysed by fructose-1,6-bisphosphatase II: glpX (ECH_0356).
* 2-Oxoadipate <=> Glutaryl-CoA. 2-Oxoadipate + CoA + NAD+ <=> Glutaryl-CoA + CO2 + NADH + H+ (R01933, EC 1.2.1.-). Catalysed by dihydrolipoyl dehydrogenase: lpdA-1, lpdA-2; 2-oxoglutarate dehydrogenase E2 component (dihydrolipoamide succinyltransferase): sucB.
* Propanoyl-CoA <=> (S)-Methylmalonyl-CoA. ATP + Propanoyl-CoA + HCO3- <=> ADP + Orthophosphate + (S)-Methylmalonyl-CoA (R01859, EC 6.4.1.3). Catalysed by propionyl-CoA carboxylase alpha subunit: pccA (ECH_0487); propionyl-CoA carboxylase beta subunit: pccB (ECH_0599).
* Isocitrate <=> Oxalosuccinate. Isocitrate + NADP+ <=> Oxalosuccinate + NADPH + H+ (R01899, EC 1.1.1.42). Catalysed by isocitrate dehydrogenase: ECH_1114.
* Oxalosuccinate <=> 2-Oxoglutarate. Oxalosuccinate <=> 2-Oxoglutarate + CO2 (R00268, EC 1.1.1.42). Catalysed by isocitrate dehydrogenase: ECH_1114.
* (S)-Malate <=> Fumarate. (S)-Malate <=> Fumarate + H2O (R01082, EC 4.2.1.2). Catalysed by fumarate hydratase, class II: fumC (ECH_0376).
* 1D-myo-Inositol 3-phosphate <=> myo-Inositol. 1D-myo-Inositol 3-phosphate + H2O <=> myo-Inositol + Orthophosphate (R01187, EC 3.1.3.25). Catalysed by myo-inositol-1(or 4)-monophosphatase: ECH_0776.
* Succinate <=> Succinyl-CoA. ATP + Succinate + CoA <=> ADP + Orthophosphate + Succinyl-CoA (R00405, EC 6.2.1.5). Catalysed by succinyl-CoA synthetase alpha subunit: ECH_0980; succinyl-CoA synthetase beta subunit: sucC (ECH_0979).
* Succinate <=> Fumarate. Quinone + Succinate <=> Hydroquinone + Fumarate (R02164, EC 1.3.5.1). Catalysed by succinate dehydrogenase flavoprotein subunit: sdhA (ECH_0315); succinate dehydrogenase iron-sulfur subunit: ECH_0316; succinate dehydrogenase cytochrome b subunit: sdhC (ECH_0918); succinate dehydrogenase membrane anchor subunit: ECH_0917.
* Fe-coproporphyrin III <=> Coproporphyrin III. Fe-coproporphyrin III + 2 H+ <=> Coproporphyrin III + Fe2+ (R11329, EC 4.99.1.9). Catalysed by protoporphyrin/coproporphyrin ferrochelatase: hemH.
* Aminofructose 6-phosphate <=> Iminoerythrose 4-phosphate. Aminofructose 6-phosphate + D-Ribose 5-phosphate <=> Iminoerythrose 4-phosphate + Sedoheptulose 7-phosphate (R06590, EC 2.2.1.1). Catalysed by transketolase: tkt.
* AMP <=> ADP. ATP + AMP <=> 2 ADP (R00127, EC 2.7.4.3). Catalysed by adenylate kinase: adk (ECH_0429).
* IMP <=> 1-(5'-Phosphoribosyl)-5-formamido-4-imidazolecarboxamide. IMP + H2O <=> 1-(5'-Phosphoribosyl)-5-formamido-4-imidazolecarboxamide (R01127, EC 3.5.4.10). Catalysed by phosphoribosylaminoimidazolecarboxamide formyltransferase / IMP cyclohydrolase: purH (ECH_1074).
* IMP <=> Xanthosine 5'-phosphate. IMP + NAD+ + H2O <=> Xanthosine 5'-phosphate + NADH + H+ (R01130, EC 1.1.1.205). Catalysed by IMP dehydrogenase: guaB (ECH_0224).
* Xanthosine 5'-phosphate <=> Xanthosine. Xanthosine 5'-phosphate + H2O <=> Xanthosine + Orthophosphate (R02719, EC 3.1.3.5). Catalysed by 5'/3'-nucleotidase: surE (ECH_0791).
* 5-Phosphoribosylamine <=> 5-Phospho-alpha-D-ribose 1-diphosphate. 5-Phosphoribosylamine + Diphosphate + L-Glutamate <=> L-Glutamine + 5-Phospho-alpha-D-ribose 1-diphosphate + H2O (R01072, EC 2.4.2.14). Catalysed by amidophosphoribosyltransferase: purF (ECH_0139).
* Apo-[acyl-carrier protein] <=> Acyl-carrier protein. CoA + Apo-[acyl-carrier protein] <=> Adenosine 3',5'-bisphosphate + Acyl-carrier protein (R01625, EC 2.7.8.7). Catalysed by holo-[acyl-carrier protein] synthase: ECH_0623, acpS (ECH_0741).
* N-Acetylornithine <=> N-Acetyl-L-glutamate 5-semialdehyde. N-Acetylornithine + 2-Oxoglutarate <=> N-Acetyl-L-glutamate 5-semialdehyde + L-Glutamate (R02283, EC 2.6.1.11). Catalysed by acetylornithine/N-succinyldiaminopimelate aminotransferase: argD (ECH_0886).
* 5-Phosphoribosylamine <=> 5'-Phosphoribosylglycinamide. ATP + 5-Phosphoribosylamine + Glycine <=> ADP + Orthophosphate + 5'-Phosphoribosylglycinamide (R04144, EC 6.3.4.13). Catalysed by phosphoribosylamine---glycine ligase: purD (ECH_1006).
* 5'-Phosphoribosylglycinamide <=> 5'-Phosphoribosyl-N-formylglycinamide. 10-Formyltetrahydrofolate + 5'-Phosphoribosylglycinamide <=> Tetrahydrofolate + 5'-Phosphoribosyl-N-formylglycinamide (R04325, EC 2.1.2.2). Catalysed by phosphoribosylglycinamide formyltransferase 1: purN (ECH_0370).
* 5'-Phosphoribosyl-N-formylglycinamide <=> 2-(Formamido)-N1-(5'-phosphoribosyl)acetamidine. ATP + 5'-Phosphoribosyl-N-formylglycinamide + L-Glutamine + H2O <=> ADP + Orthophosphate + 2-(Formamido)-N1-(5'-phosphoribosyl)acetamidine + L-Glutamate (R04463, EC 6.3.5.3). Catalysed by phosphoribosylformylglycinamidine synthase subunit PurQ / glutaminase: ECH_0362; phosphoribosylformylglycinamidine synthase subunit PurSL: ECH_0351.
* 2-(Formamido)-N1-(5'-phosphoribosyl)acetamidine <=> Aminoimidazole ribotide. ATP + 2-(Formamido)-N1-(5'-phosphoribosyl)acetamidine <=> ADP + Orthophosphate + Aminoimidazole ribotide (R04208, EC 6.3.3.1). Catalysed by phosphoribosylformylglycinamidine cyclo-ligase: purM (ECH_0342).
* Aminoimidazole ribotide <=> 5-Carboxyamino-1-(5-phospho-D-ribosyl)imidazole. ATP + Aminoimidazole ribotide + HCO3- <=> ADP + Orthophosphate + 5-Carboxyamino-1-(5-phospho-D-ribosyl)imidazole (R07404, EC 6.3.4.18). Catalysed by 5-(carboxyamino)imidazole ribonucleotide synthase: purK (ECH_1034).
* 5-Carboxyamino-1-(5-phospho-D-ribosyl)imidazole <=> 1-(5-Phospho-D-ribosyl)-5-amino-4-imidazolecarboxylate (R07405, EC 5.4.99.18). Catalysed by 5-(carboxyamino)imidazole ribonucleotide mutase: purE (ECH_0160).
* 1-(5-Phospho-D-ribosyl)-5-amino-4-imidazolecarboxylate <=> 1-(5'-Phosphoribosyl)-5-amino-4-(N-succinocarboxamide)-imidazole. ATP + 1-(5-Phospho-D-ribosyl)-5-amino-4-imidazolecarboxylate + L-Aspartate <=> ADP + Orthophosphate + 1-(5'-Phosphoribosyl)-5-amino-4-(N-succinocarboxamide)-imidazole (R04591, EC 6.3.2.6). Catalysed by phosphoribosylaminoimidazole-succinocarboxamide synthase: purC (ECH_0290).
* 1-(5'-Phosphoribosyl)-5-amino-4-(N-succinocarboxamide)-imidazole <=> 1-(5'-Phosphoribosyl)-5-amino-4-imidazolecarboxamide. 1-(5'-Phosphoribosyl)-5-amino-4-(N-succinocarboxamide)-imidazole <=> Fumarate + 1-(5'-Phosphoribosyl)-5-amino-4-imidazolecarboxamide (R04559, EC 4.3.2.2). Catalysed by adenylosuccinate lyase: purB (ECH_0852).
* 1-(5'-Phosphoribosyl)-5-amino-4-imidazolecarboxamide <=> 1-(5'-Phosphoribosyl)-5-formamido-4-imidazolecarboxamide. 10-Formyltetrahydrofolate + 1-(5'-Phosphoribosyl)-5-amino-4-imidazolecarboxamide <=> Tetrahydrofolate + 1-(5'-Phosphoribosyl)-5-formamido-4-imidazolecarboxamide (R04560, EC 2.1.2.3). Catalysed by phosphoribosylaminoimidazolecarboxamide formyltransferase / IMP cyclohydrolase: purH.
* 2-Octaprenyl-6-methoxy-1,4-benzoquinone <=> 2-Octaprenyl-3-methyl-6-methoxy-1,4-benzoquinone. 2-Octaprenyl-6-methoxy-1,4-benzoquinone + S-Adenosyl-L-methionine <=> 2-Octaprenyl-3-methyl-6-methoxy-1,4-benzoquinone + S-Adenosyl-L-homocysteine (R04990). Catalysed by demethylmenaquinone methyltransferase / 2-methoxy-6-polyprenyl-1,4-benzoquinol methylase: ubiE.
* 2-Octaprenyl-3-methyl-5-hydroxy-6-methoxy-1,4-benzoquinone <=> Ubiquinone-8. 2-Octaprenyl-3-methyl-5-hydroxy-6-methoxy-1,4-benzoquinone + S-Adenosyl-L-methionine <=> Ubiquinone-8 + S-Adenosyl-L-homocysteine (R05614, EC 2.1.1.64). Catalysed by 2-polyprenyl-6-hydroxyphenyl methylase / 3-demethylubiquinone-9 3-methyltransferase: ubiG.
* Enzyme N6-(dihydrolipoyl)lysine + NAD+ <=> Enzyme N6-(lipoyl)lysine + NADH + H+ (R07618, EC 1.8.1.4). Catalysed by dihydrolipoyl dehydrogenase: lpdA-1, lpdA-2.

[Other genes on the map]
* ppdK (ECH_0330): pyruvate, phosphate dikinase [K01006; EC 2.7.9.1]
* plsX (ECH_0447): fatty acid\/phospholipid synthesis protein PlsX [K03621; EC 2.3.1.274]

[Related pathways]
* Glycolysis / Gluconeogenesis; Citrate cycle (TCA cycle); Pentose phosphate pathway; Ubiquinone and other terpenoid-quinone biosynthesis; Arginine biosynthesis; Purine metabolism; Alanine, aspartate and glutamate metabolism; Glycine, serine and threonine metabolism; Monobactam biosynthesis; Cysteine and methionine metabolism; Valine, leucine and isoleucine degradation; Lysine biosynthesis; Phenylalanine, tyrosine and tryptophan biosynthesis; Glycerophospholipid metabolism; Glyoxylate and dicarboxylate metabolism; Butanoate metabolism; Riboflavin metabolism; Pantothenate and CoA biosynthesis; Porphyrin metabolism; Terpenoid backbone biosynthesis
